A KEGG organism pathway
Organism: Puccinia triticina (wheat leaf rust) (Eukaryotes > Fungi > Basidiomycetes > Pucciniomycetes) (part 8 of 8)
Genes are placed on KEGG's reference pathway by orthology. The organism may not use every step.

Further reactions
- Glutathione disulfide <=> Glutathione. 2 Glutathione + ROOH <=> Glutathione disulfide + H2O + ROH (R12578, EC 1.11.1.27). Catalysed by glutaredoxin/glutathione-dependent peroxiredoxin: PtA15_18A307.
- Peptide <=> L-Proline. Peptide + H2O <=> L-Proline + Peptide (R00135, EC 3.4.11.5). Catalysed by proline iminopeptidase: PtA15_18A268; cytosol aminopeptidase: PtA15_2A402.
- P1,P3-Bis(5'-adenosyl) triphosphate <=> ADP. P1,P3-Bis(5'-adenosyl) triphosphate + H2O <=> ADP + AMP (R00187, EC 3.6.1.29). Catalysed by bis(5'-adenosyl)-triphosphatase: PtA15_1A157.
- L-Asparagine <=> L-Aspartate. ATP + L-Aspartate + L-Glutamine + H2O <=> AMP + Diphosphate + L-Asparagine + L-Glutamate (R00578, EC 6.3.5.4). Catalysed by asparagine synthase (glutamine-hydrolysing): PtA15_2A350, PtA15_9A583.
- ITP <=> IDP. ITP + H2O <=> IDP + Orthophosphate (R00719, EC 3.6.1.5). Catalysed by Golgi apyrase: PtA15_15A280.
- IDP <=> IMP. IDP + H2O <=> IMP + Orthophosphate (R00961, EC 3.6.1.5). Catalysed by Golgi apyrase: PtA15_15A280.
- ITP <=> IMP. ITP + H2O <=> IMP + Diphosphate (R00720, EC 3.6.1.66). Catalysed by XTP/dITP diphosphohydrolase: PtA15_5A126.
- ITP <=> IDP. ATP + IDP <=> ADP + ITP (R00722, EC 2.7.4.6). Catalysed by nucleoside-diphosphate kinase: PtA15_11A525.
- Ethanol <=> Acetaldehyde. Ethanol + NAD+ <=> Acetaldehyde + NADH + H+ (R00754, EC 1.1.1.1). Catalysed by S-(hydroxymethyl)glutathione dehydrogenase / alcohol dehydrogenase: PtA15_15A77.
- Dolichyl phosphate D-mannose <=> GDP-mannose + Dolichyl phosphate. GDP-mannose + Dolichyl phosphate <=> GDP + Dolichyl phosphate D-mannose (R01009, EC 2.4.1.83). Catalysed by dolichol-phosphate mannosyltransferase: PtA15_2A853; dolichol phosphate-mannose biosynthesis regulatory protein: PtA15_2A186.
- ADP-ribose <=> D-Ribose 5-phosphate. ADP-ribose + H2O <=> AMP + D-Ribose 5-phosphate (R01054, EC 3.6.1.13, 3.6.1.-). Catalysed by ADP-ribose diphosphatase: PtA15_4A169.
- 2-Oxosuccinamate <=> Oxaloacetate. 2-Oxosuccinamate + H2O <=> Oxaloacetate + Ammonia (R00348, EC 3.5.1.3). Catalysed by omega-amidase: PtA15_10A594.
- Acyl-[acyl-carrier protein] <=> trans-2,3-Dehydroacyl-[acyl-carrier protein]. Acyl-[acyl-carrier protein] + NADP+ <=> trans-2,3-Dehydroacyl-[acyl-carrier protein] + NADPH + H+ (R01404, EC 1.3.1.-). Catalysed by fatty acid synthase subunit beta, fungi type: PtA15_8A197; mitochondrial enoyl-[acyl-carrier protein] reductase / trans-2-enoyl-CoA reductase: PtA15_2A735.
- D-Xylose <=> D-Xylonolactone. D-Xylose + NADP+ <=> D-Xylonolactone + NADPH + H+ (R01430, EC 1.1.1.179). Catalysed by D-xylose 1-dehydrogenase (NADP+, D-xylono-1,5-lactone-forming): PtA15_3A93.
- Deoxycytidine <=> dCMP. dCMP + H2O <=> Deoxycytidine + Orthophosphate (R01664, EC 3.1.3.89). Catalysed by 5'-deoxynucleotidase: PtA15_6A115.
- Pyridoxal <=> Pyridoxine. Pyridoxine + NADP+ <=> Pyridoxal + NADPH + H+ (R01708, EC 1.1.1.65). Catalysed by pyridoxine 4-dehydrogenase: PtA15_12A57.
- Pyridoxal <=> Pyridoxamine. Pyridoxamine + H2O + Oxygen <=> Pyridoxal + Ammonia + Hydrogen peroxide (R01710, EC 1.4.3.5). Catalysed by pyridoxamine 5'-phosphate oxidase: PtA15_12A223, PtA15_9A513.
- Pyridoxal <=> Pyridoxine. Pyridoxine + Oxygen <=> Pyridoxal + Hydrogen peroxide (R01711, EC 1.4.3.5). Catalysed by pyridoxamine 5'-phosphate oxidase: PtA15_12A223, PtA15_9A513.
- (R)-S-Lactoylglutathione <=> (R)-Lactate. (R)-S-Lactoylglutathione + H2O <=> Glutathione + (R)-Lactate (R01736, EC 3.1.2.6). Catalysed by hydroxyacylglutathione hydrolase: PtA15_2A756.
- O-Acetyl-L-homoserine <=> L-Homoserine. Acetyl-CoA + L-Homoserine <=> CoA + O-Acetyl-L-homoserine (R01776, EC 2.3.1.31). Catalysed by homoserine O-acetyltransferase/O-succinyltransferase: PtA15_17A385, PtA15_7A662, PtA15_8A662.
- D-Glucosamine <=> D-Glucosamine 6-phosphate. ATP + D-Glucosamine <=> ADP + D-Glucosamine 6-phosphate (R01961, EC 2.7.1.1). Catalysed by hexokinase: PtA15_18A318, PtA15_5A346.
- O-Acetyl-L-homoserine <=> L-Homocysteine. O-Acetyl-L-homoserine + Thiosulfate + Thioredoxin + H+ <=> L-Homocysteine + Sulfite + Thioredoxin disulfide + Acetate (R02026). Catalysed by cystathionine gamma-synthase: PtA15_14A448.
- Imidazole-4-acetaldehyde <=> Imidazole-4-acetate. Imidazole-4-acetaldehyde + NAD+ + H2O <=> Imidazole-4-acetate + NADH + H+ (R04065, EC 1.2.1.3). Catalysed by aldehyde dehydrogenase (NAD+): PtA15_2A102, PtA15_2A104, PtA15_5A532; aldehyde dehydrogenase family 7 member A1: PtA15_1A415.
- Prostaglandin D2 <=> Prostaglandin H2. Prostaglandin H2 <=> Prostaglandin D2 (R02266, EC 5.3.99.2). Catalysed by prostaglandin-H2 D-isomerase / glutathione transferase: PtA15_3A867, PtA15_4A30, PtA15_4A38, PtA15_6A16.
- Nicotinamide-beta-riboside <=> Nicotinamide. Nicotinamide-beta-riboside + Orthophosphate <=> Nicotinamide + alpha-D-Ribose 1-phosphate (R02294, EC 2.4.2.1). Catalysed by purine-nucleoside phosphorylase: PtA15_2A743.
- Nicotinamide-beta-riboside <=> Nicotinamide D-ribonucleotide. Nicotinamide D-ribonucleotide + H2O <=> Nicotinamide-beta-riboside + Orthophosphate (R02323, EC 3.1.3.-). Catalysed by pyrimidine and pyridine-specific 5'-nucleotidase: PtA15_10A25.
- Nicotinamide D-ribonucleotide <=> NAD+. NAD+ + H2O <=> AMP + Nicotinamide D-ribonucleotide (R00103, EC 3.6.1.22). Catalysed by NAD+ diphosphatase: PtA15_3A636.
- Nicotinamide D-ribonucleotide <=> NAD+. ATP + Nicotinamide D-ribonucleotide <=> Diphosphate + NAD+ (R00137, EC 2.7.7.1, 2.7.7.18). Catalysed by nicotinamide mononucleotide adenylyltransferase: PtA15_5A487.
- Nicotinamide-beta-riboside <=> Nicotinamide D-ribonucleotide. ATP + Nicotinamide-beta-riboside <=> ADP + Nicotinamide D-ribonucleotide (R02324, EC 2.7.1.22). Catalysed by nicotinamide/nicotinate riboside kinase: PtA15_17A318.
- Deoxycytidine <=> Deoxyuridine. Deoxycytidine + H2O <=> Deoxyuridine + Ammonia (R02485, EC 3.5.4.5). Catalysed by cytidine deaminase: PtA15_2A558.
- Deoxyuridine <=> dUMP. dUMP + H2O <=> Deoxyuridine + Orthophosphate (R02102, EC 3.1.3.89). Catalysed by 5'-deoxynucleotidase: PtA15_6A115.
- Deoxyuridine <=> Uracil. Deoxyuridine + Orthophosphate <=> Uracil + 2-Deoxy-D-ribose 1-phosphate (R02484, EC 2.4.2.3, 2.4.2.1). Catalysed by uridine phosphorylase: PtA15_8A526; purine-nucleoside phosphorylase: PtA15_2A743.
- (R)-S-Lactoylglutathione <=> Methylglyoxal. (R)-S-Lactoylglutathione <=> Glutathione + Methylglyoxal (R02530, EC 4.4.1.5). Catalysed by lactoylglutathione lyase: PtA15_5A271.
- N-Trimethyl-2-aminoethylphosphonate <=> CMP-N-trimethyl-2-aminoethylphosphonate. CTP + N-Trimethyl-2-aminoethylphosphonate <=> Diphosphate + CMP-N-trimethyl-2-aminoethylphosphonate (R02590, EC 2.7.7.15). Catalysed by choline-phosphate cytidylyltransferase: PtA15_11A659.
- beta-D-Fructose 6-phosphate <=> alpha-D-Glucose 6-phosphate. alpha-D-Glucose 6-phosphate <=> beta-D-Fructose 6-phosphate (R02740, EC 5.3.1.9). Catalysed by glucose-6-phosphate isomerase: PtA15_13A218.
- 3-Oxoacyl-[acyl-carrier protein] <=> (3R)-3-Hydroxyacyl-[acyl-carrier protein]. (3R)-3-Hydroxyacyl-[acyl-carrier protein] + NADP+ <=> 3-Oxoacyl-[acyl-carrier protein] + NADPH + H+ (R02767, EC 1.1.1.100). Catalysed by 3-oxoacyl-[acyl-carrier protein] reductase: PtA15_10A115.
- XTP <=> Xanthosine 5'-phosphate. XTP + H2O <=> Xanthosine 5'-phosphate + Diphosphate (R02720, EC 3.6.1.66). Catalysed by XTP/dITP diphosphohydrolase: PtA15_5A126.
- Pantetheine <=> Pantetheine 4'-phosphate. ATP + Pantetheine <=> ADP + Pantetheine 4'-phosphate (R02971, EC 2.7.1.33). Catalysed by type II pantothenate kinase: PtA15_3A179.
- Leukotriene B4 <=> Leukotriene A4. Leukotriene A4 + H2O <=> Leukotriene B4 (R03057, EC 3.3.2.6). Catalysed by leukotriene-A4 hydrolase: PtA15_12A545.
- O-Acetyl-L-homoserine <=> L-Cystathionine. O-Acetyl-L-homoserine + L-Cysteine <=> L-Cystathionine + Acetate (R03217, EC 2.5.1.48). Catalysed by cystathionine gamma-synthase: PtA15_14A448.
- 4-Trimethylammoniobutanal <=> 4-Trimethylammoniobutanoate. 4-Trimethylammoniobutanal + NAD+ + H2O <=> 4-Trimethylammoniobutanoate + NADH + H+ (R03283, EC 1.2.1.3). Catalysed by aldehyde dehydrogenase (NAD+): PtA15_2A102, PtA15_2A104, PtA15_5A532; aldehyde dehydrogenase family 7 member A1: PtA15_1A415.
- Pseudouridine <=> Pseudouridine 5'-phosphate. ATP + Pseudouridine <=> ADP + Pseudouridine 5'-phosphate (R03315, EC 2.7.1.83). Catalysed by pseudouridylate synthase / pseudouridine kinase: PtA15_3A98.
- N6,N6,N6-Trimethyl-L-lysine <=> (3S)-3-Hydroxy-N6,N6,N6-trimethyl-L-lysine. N6,N6,N6-Trimethyl-L-lysine + 2-Oxoglutarate + Oxygen <=> (3S)-3-Hydroxy-N6,N6,N6-trimethyl-L-lysine + Succinate + CO2 (R03451, EC 1.14.11.8). Catalysed by trimethyllysine dioxygenase: PtA15_2A143.
- 2-Hydroxyglutarate <=> 2-Oxoglutarate. 2-Hydroxyglutarate + FAD <=> 2-Oxoglutarate + FADH2 (R03534, EC 1.1.99.2). Catalysed by 2-hydroxyglutarate dehydrogenase: PtA15_4A379.
- Cyanate <=> Carbamate. Cyanate + H+ + HCO3- <=> CO2 + Carbamate (R03546, EC 4.2.1.104). Catalysed by cyanate lyase: PtA15_9A163.
- Carbamate <=> Carbamoyl phosphate. ATP + Carbamate <=> ADP + Carbamoyl phosphate (R01395, EC 6.3.5.5). Catalysed by carbamoyl-phosphate synthase large subunit: PtA15_10A28, PtA15_5A309; carbamoyl-phosphate synthase small subunit: PtA15_7A752; carbamoyl-phosphate synthase / aspartate carbamoyltransferase: PtA15_6A721.
- Glutaminyl-tRNA <=> L-Glutamine. ATP + L-Glutamine + tRNA(Gln) <=> AMP + Diphosphate + Glutaminyl-tRNA (R03652, EC 6.1.1.18). Catalysed by glutaminyl-tRNA synthetase: PtA15_18A317.
- 5,6-Dihydroxyindole <=> Indole-5,6-quinone. 2 5,6-Dihydroxyindole + Oxygen <=> 2 Indole-5,6-quinone + 2 H2O (R04884, EC 1.14.18.1). Catalysed by tyrosinase: PtA15_18A124, PtA15_18A155, PtA15_18A379, PtA15_6A106.
- Aminoacetone <=> Methylglyoxal. Aminoacetone + H2O + Oxygen <=> Methylglyoxal + Ammonia + Hydrogen peroxide (R02529, EC 1.4.3.21). Catalysed by primary-amine oxidase: PtA15_16A268.
- Phylloquinone <=> Phylloquinol. Phylloquinone + NADH + H+ <=> Phylloquinol + NAD+ (R03816, EC 1.6.5.2). Catalysed by NAD(P)H dehydrogenase (quinone): PtA15_18A78.
- Tryparedoxin <=> Tryparedoxin disulfide. 2'-Deoxyribonucleoside diphosphate + Tryparedoxin disulfide + H2O <=> Ribonucleoside diphosphate + Tryparedoxin (R08363, EC 1.17.4.1). Catalysed by ribonucleoside-diphosphate reductase subunit M1: PtA15_6A39; ribonucleoside-diphosphate reductase subunit M2: PtA15_9A55.
- Protein lysine <=> Protein N6-methyl-L-lysine. Protein lysine + S-Adenosyl-L-methionine <=> Protein N6-methyl-L-lysine + S-Adenosyl-L-homocysteine (R03875, EC 2.1.1.359, 2.1.1.360). Catalysed by [histone H3]-lysine79 N-trimethyltransferase: PtA15_17A262; [histone H3]-lysine36 N-trimethyltransferase: PtA15_13A377.
- Protein N6-methyl-L-lysine <=> Protein N6,N6-dimethyl-L-lysine. S-Adenosyl-L-methionine + Protein N6-methyl-L-lysine <=> S-Adenosyl-L-homocysteine + Protein N6,N6-dimethyl-L-lysine (R04866, EC 2.1.1.359, 2.1.1.360). Catalysed by [histone H3]-lysine79 N-trimethyltransferase: PtA15_17A262; [histone H3]-lysine36 N-trimethyltransferase: PtA15_13A377.
- Protein N6,N6-dimethyl-L-lysine <=> Protein N6,N6,N6-trimethyl-L-lysine. S-Adenosyl-L-methionine + Protein N6,N6-dimethyl-L-lysine <=> S-Adenosyl-L-homocysteine + Protein N6,N6,N6-trimethyl-L-lysine (R04867, EC 2.1.1.359, 2.1.1.360). Catalysed by [histone H3]-lysine79 N-trimethyltransferase: PtA15_17A262; [histone H3]-lysine36 N-trimethyltransferase: PtA15_13A377.
- Glutaminyl-tRNA <=> L-Glutamyl-tRNA(Gln). Glutaminyl-tRNA + L-Glutamate + Orthophosphate + ADP <=> L-Glutamyl-tRNA(Gln) + L-Glutamine + ATP + H2O (R03905, EC 6.3.5.7). Catalysed by aspartyl-tRNA(Asn)/glutamyl-tRNA(Gln) amidotransferase subunit A: PtA15_6A310; aspartyl-tRNA(Asn)/glutamyl-tRNA(Gln) amidotransferase subunit B: PtA15_2A140.
- 3-Hydroxyisovaleryl-CoA <=> 3-Methylcrotonyl-CoA. 3-Hydroxyisovaleryl-CoA <=> 3-Methylcrotonyl-CoA + H2O (R04137, EC 4.2.1.17). Catalysed by enoyl-CoA hydratase: PtA15_7A633.
- alpha-D-Galactosyl-(1->4)-beta-D-galactosyl-(1->4)-beta-D-glucosyl-(1<->1)-ceramide <=> Lactosylceramide. alpha-D-Galactosyl-(1->4)-beta-D-galactosyl-(1->4)-beta-D-glucosyl-(1<->1)-ceramide + H2O <=> D-Galactose + Lactosylceramide (R03618, EC 3.2.1.22). Catalysed by alpha-galactosidase: PtA15_10A650, PtA15_10A666, PtA15_11A33, PtA15_13A420, PtA15_3A75.
- (2S,3S)-3-Hydroxy-2-methylbutanoyl-CoA <=> 2-Methylacetoacetyl-CoA. (2S,3S)-3-Hydroxy-2-methylbutanoyl-CoA + NAD+ <=> 2-Methylacetoacetyl-CoA + NADH + H+ (R04203, EC 1.1.1.35). Catalysed by 3-hydroxyacyl-CoA dehydrogenase: PtA15_9A50.
- (2S,3S)-3-Hydroxy-2-methylbutanoyl-CoA <=> 2-Methylbut-2-enoyl-CoA. (2S,3S)-3-Hydroxy-2-methylbutanoyl-CoA <=> 2-Methylbut-2-enoyl-CoA + H2O (R04204, EC 4.2.1.17). Catalysed by enoyl-CoA hydratase: PtA15_7A633.
- 2-Methylbut-2-enoyl-CoA <=> (S)-2-Methylbutanoyl-CoA. (S)-2-Methylbutanoyl-CoA + Acceptor <=> 2-Methylbut-2-enoyl-CoA + Reduced acceptor (R03172, EC 1.3.8.5, 1.3.8.7). Catalysed by acyl-CoA dehydrogenase: PtA15_18A14, PtA15_7A471; short-chain 2-methylacyl-CoA dehydrogenase: PtA15_15A428.
- CMP-2-aminoethylphosphonate <=> Diacylglyceryl-2-aminoethylphosphonate. CMP-2-aminoethylphosphonate + 1,2-Diacyl-sn-glycerol <=> CMP + Diacylglyceryl-2-aminoethylphosphonate (R04920, EC 2.7.8.1). Catalysed by ethanolaminephosphotransferase: PtA15_3A45, PtA15_8A648.
- O-1-Alk-1-enyl-2-acyl-sn-glycero-3-phosphoethanolamine <=> 1-Alkenyl-2-acylglycerol. O-1-Alk-1-enyl-2-acyl-sn-glycero-3-phosphoethanolamine + CMP <=> 1-Alkenyl-2-acylglycerol + CDP-ethanolamine (R07384, EC 2.7.8.1). Catalysed by ethanolaminephosphotransferase: PtA15_3A45, PtA15_8A648.
- O-1-Alk-1-enyl-2-acyl-sn-glycero-3-phosphoethanolamine <=> 2-Acyl-1-(1-alkenyl)-sn-glycero-3-phosphate. O-1-Alk-1-enyl-2-acyl-sn-glycero-3-phosphoethanolamine + H2O <=> 2-Acyl-1-(1-alkenyl)-sn-glycero-3-phosphate + Ethanolamine (R07385, EC 3.1.4.4). Catalysed by phospholipase D1/2: PtA15_3A627, PtA15_4A339.
- 5-Hydroxyindoleacetaldehyde <=> 5-Hydroxyindoleacetate. 5-Hydroxyindoleacetaldehyde + NAD+ + H2O <=> 5-Hydroxyindoleacetate + H+ + NADH (R04903, EC 1.2.1.3). Catalysed by aldehyde dehydrogenase (NAD+): PtA15_2A102, PtA15_2A104, PtA15_5A532; aldehyde dehydrogenase family 7 member A1: PtA15_1A415.
- Se-Methyl-L-selenocysteine <=> Methaneselenol. Se-Methyl-L-selenocysteine + H2O <=> Pyruvate + Ammonia + Methaneselenol (R09366, EC 4.4.1.1). Catalysed by cystathionine gamma-lyase: PtA15_16A94.
- L-Selenocysteine <=> L-Selenocystathionine. O-Phosphorylhomoserine + L-Selenocysteine <=> L-Selenocystathionine + Orthophosphate (R04944, EC 2.5.1.48). Catalysed by cystathionine gamma-synthase: PtA15_14A448.
- Selenohomocysteine <=> L-Selenomethionine. Selenohomocysteine + 5-Methyltetrahydropteroyltri-L-glutamate <=> L-Selenomethionine + Tetrahydropteroyltri-L-glutamate (R09365, EC 2.1.1.14). Catalysed by 5-methyltetrahydropteroyltriglutamate--homocysteine methyltransferase: PtA15_10A166.
- L-Selenomethionine <=> Methaneselenol. L-Selenomethionine + H2O <=> Methaneselenol + Ammonia + 2-Oxobutanoate (R04770, EC 4.4.1.1). Catalysed by cystathionine gamma-lyase: PtA15_16A94.
- L-Selenomethionine <=> Selenomethionyl-tRNA(Met). ATP + L-Selenomethionine + tRNA(Met) <=> AMP + Diphosphate + Selenomethionyl-tRNA(Met) (R04773, EC 6.1.1.10). Catalysed by methionyl-tRNA synthetase: PtA15_18A119, PtA15_7A518.
- L-Selenocysteine <=> L-Selenocystathionine. O-Succinyl-L-homoserine + L-Selenocysteine <=> L-Selenocystathionine + Succinate (R04946, EC 2.5.1.48). Catalysed by cystathionine gamma-synthase: PtA15_14A448.
- trans-3-Chloroacrylic acid <=> trans-3-Chloroallyl aldehyde. trans-3-Chloroallyl aldehyde + H2O <=> trans-3-Chloroacrylic acid + 2 H+ (R05237, EC 1.2.1.3). Catalysed by aldehyde dehydrogenase (NAD+): PtA15_2A102, PtA15_2A104, PtA15_5A532.
- trans-3-Chloroallyl aldehyde <=> trans-3-Chloro-2-propene-1-ol. trans-3-Chloro-2-propene-1-ol + NAD+ <=> trans-3-Chloroallyl aldehyde + NADH + H+ (R05233, EC 1.1.1.1). Catalysed by S-(hydroxymethyl)glutathione dehydrogenase / alcohol dehydrogenase: PtA15_15A77.
- cis-3-Chloroacrylic acid <=> cis-3-Chloroallyl aldehyde. cis-3-Chloroallyl aldehyde + H2O <=> cis-3-Chloroacrylic acid + 2 H+ (R05238, EC 1.2.1.3). Catalysed by aldehyde dehydrogenase (NAD+): PtA15_2A102, PtA15_2A104, PtA15_5A532.
- cis-3-Chloroallyl aldehyde <=> cis-3-Chloro-2-propene-1-ol. cis-3-Chloro-2-propene-1-ol + NAD+ <=> cis-3-Chloroallyl aldehyde + NADH + H+ (R05234, EC 1.1.1.1). Catalysed by S-(hydroxymethyl)glutathione dehydrogenase / alcohol dehydrogenase: PtA15_15A77.
- Chloroacetic acid <=> Chloroacetaldehyde. Chloroacetaldehyde + NAD+ + H2O <=> Chloroacetic acid + NADH + H+ (R05286, EC 1.2.1.3). Catalysed by aldehyde dehydrogenase (NAD+): PtA15_2A102, PtA15_2A104, PtA15_5A532.
- 1-Phosphatidyl-1D-myo-inositol 3,5-bisphosphate <=> 1-Phosphatidyl-1D-myo-inositol 3-phosphate. ATP + 1-Phosphatidyl-1D-myo-inositol 3-phosphate <=> ADP + 1-Phosphatidyl-1D-myo-inositol 3,5-bisphosphate (R05802, EC 2.7.1.150). Catalysed by 1-phosphatidylinositol-3-phosphate 5-kinase: PtA15_5A322.
- L-Allothreonine <=> Glycine. L-Allothreonine <=> Glycine + Acetaldehyde (R06171, EC 4.1.2.48). Catalysed by threonine aldolase: PtA15_4A359.
- D-Arabitol <=> D-Xylulose. D-Arabitol + NADP+ <=> D-Xylulose + NADPH + H+ (R07143, EC 1.1.1.287). Catalysed by D-arabinitol dehydrogenase (NADP+): PtA15_4A105.
- D-Arabitol <=> D-Ribulose. D-Arabitol + NADP+ <=> D-Ribulose + NADPH + H+ (R07144, EC 1.1.1.287). Catalysed by D-arabinitol dehydrogenase (NADP+): PtA15_4A105.
- D-Sorbitol <=> L-Sorbose. D-Sorbitol + NADP+ <=> L-Sorbose + NADPH + H+ (R07346, EC 1.1.1.289). Catalysed by sorbose reductase: PtA15_7A4.
- (R)-Lipoate <=> Lipoyl-AMP. ATP + (R)-Lipoate <=> Diphosphate + Lipoyl-AMP (R07770, EC 6.3.1.20). Catalysed by lipoate---protein ligase: PtA15_10A311.
- Phosphatidylinositol-3,4,5-trisphosphate <=> 1-Phosphatidyl-1D-myo-inositol 3,4-bisphosphate. Phosphatidylinositol-3,4,5-trisphosphate + H2O <=> 1-Phosphatidyl-1D-myo-inositol 3,4-bisphosphate + Orthophosphate (R09827, EC 3.1.3.36). Catalysed by inositol polyphosphate 5-phosphatase INPP5B/F: PtA15_12A318; synaptojanin: PtA15_17A176.
- Leukotriene C4 <=> Leukotriene D4. Leukotriene C4 + H2O <=> Leukotriene D4 + L-Glutamate (R09875, EC 3.4.19.14). Catalysed by gamma-glutamyltranspeptidase / glutathione hydrolase / leukotriene-C4 hydrolase: PtA15_2A31, PtA15_2A32.
- Linamarin <=> Acetone cyanohydrin. Linamarin + H2O <=> Acetone cyanohydrin + beta-D-Glucose (R10040, EC 3.2.1.21). Catalysed by beta-glucosidase: PtA15_1A55, PtA15_1A56.
- Very-long-chain (3R)-3-hydroxyacyl-CoA <=> Very-long-chain 3-oxoacyl-CoA. Very-long-chain (3R)-3-hydroxyacyl-CoA + NADP+ <=> Very-long-chain 3-oxoacyl-CoA + NADPH + H+ (R10826, EC 1.1.1.330). Catalysed by 17beta-estradiol 17-dehydrogenase / very-long-chain 3-oxoacyl-CoA reductase: PtA15_2A666.
- Very-long-chain (3R)-3-hydroxyacyl-CoA <=> Very-long-chain trans-2,3-dehydroacyl-CoA. Very-long-chain (3R)-3-hydroxyacyl-CoA <=> Very-long-chain trans-2,3-dehydroacyl-CoA + H2O (R10827, EC 4.2.1.134). Catalysed by very-long-chain (3R)-3-hydroxyacyl-CoA dehydratase: PtA15_11A460.
- L-Allothreonine <=> L-2-Amino-3-oxobutanoic acid. L-Allothreonine + NADP+ <=> L-2-Amino-3-oxobutanoic acid + NADPH + H+ (R10851, EC 1.1.1.381). Catalysed by 3-hydroxy acid dehydrogenase / malonic semialdehyde reductase: PtA15_10A146.
- 1-Phosphatidyl-1D-myo-inositol 3,5-bisphosphate <=> 1-Phosphatidyl-1D-myo-inositol 5-phosphate. 1-Phosphatidyl-1D-myo-inositol 3,5-bisphosphate + H2O <=> 1-Phosphatidyl-1D-myo-inositol 5-phosphate + Orthophosphate (R10928, EC 3.1.3.95). Catalysed by myotubularin-related protein 6/7/8: PtA15_18A449.
- (S)-2-Aminobutanoate <=> 2-Oxobutanoate. (S)-2-Aminobutanoate + 2-Oxoglutarate <=> 2-Oxobutanoate + L-Glutamate (R10991, EC 2.6.1.42). Catalysed by branched-chain amino acid aminotransferase: PtA15_4A268.
- (S)-2-Aminobutanoate <=> gamma-L-Glutamyl-L-2-aminobutyrate. ATP + L-Glutamate + (S)-2-Aminobutanoate <=> ADP + Orthophosphate + gamma-L-Glutamyl-L-2-aminobutyrate (R10993, EC 6.3.2.2). Catalysed by glutamate---cysteine ligase catalytic subunit: PtA15_12A5.
- gamma-L-Glutamyl-L-2-aminobutyrate <=> Ophthalmate. ATP + gamma-L-Glutamyl-L-2-aminobutyrate + Glycine <=> ADP + Orthophosphate + Ophthalmate (R10994, EC 6.3.2.3). Catalysed by glutathione synthase: PtA15_8A465.
- (R)-Lipoate <=> Enzyme N6-(lipoyl)lysine. ATP + (R)-Lipoate + [Lipoyl-carrier protein]-L-lysine <=> Protein N6-(lipoyl)lysine + AMP + Diphosphate (R11143, EC 6.3.1.20). Catalysed by lipoate---protein ligase: PtA15_10A311.
- 1-Phosphatidyl-1D-myo-inositol 3,5-bisphosphate <=> 1-Phosphatidyl-1D-myo-inositol 3-phosphate. 1-Phosphatidyl-1D-myo-inositol 3,5-bisphosphate + H2O <=> 1-Phosphatidyl-1D-myo-inositol 3-phosphate + Orthophosphate (R12124, EC 3.1.3.-). Catalysed by phosphatidylinositol 3,5-bisphosphate 5-phosphatase: PtA15_4A309.
- (R)-Lipoate <=> Lipoylprotein. ATP + (R)-Lipoate + Glycine cleavage system H <=> Lipoylprotein + AMP + Diphosphate (R12433, EC 6.3.1.20). Catalysed by lipoate---protein ligase: PtA15_10A311.
- Dihydrolipoate <=> Dihydrolipoyl-AMP. ATP + Dihydrolipoate <=> Dihydrolipoyl-AMP + Diphosphate (R12434). Catalysed by lipoate---protein ligase: PtA15_10A311.
- C22972 <=> C22966 + Hexadecanoic acid. C22972 + H2O <=> C22966 + Hexadecanoic acid (R12687, EC 3.-.-.-). Catalysed by GPI inositol-deacylase: PtA15_3A643.
- C22966 <=> C22967. C22966 + H2O <=> C22967 + Unsaturated fatty acid (R13395, EC 3.1.1.-). Catalysed by post-GPI attachment to proteins factor 3: PtA15_7A26.
- Daidzin <=> Daidzein. Daidzin + H2O <=> Daidzein + beta-D-Glucose (R13051, EC 3.2.1.21). Catalysed by beta-glucosidase: PtA15_1A55, PtA15_1A56.

Other genes on the map
- PtA15_9A702: uncharacterized protein [K00411; EC 7.1.1.8]
- PtA15_14A145: uncharacterized protein [K00413]
- PtA15_1A609: uncharacterized protein [K00415]
- PtA15_6A895: uncharacterized protein [K00416]
- PtA15_7A696: uncharacterized protein [K00417]
- PtA15_2A173: uncharacterized protein [K00418]
- PtA15_13A223: uncharacterized protein [K00507; EC 1.14.19.1]
- PtA15_1A697: uncharacterized protein [K00507; EC 1.14.19.1]
- PtA15_5A513: uncharacterized protein [K00507; EC 1.14.19.1]
- PtA15_1A232: uncharacterized protein [K01535; EC 7.1.2.1]
- PtA15_5A149: uncharacterized protein [K01535; EC 7.1.2.1]
- PtA15_6A37: uncharacterized protein [K01535; EC 7.1.2.1]
- PtA15_6A779: uncharacterized protein [K01535; EC 7.1.2.1]
- PtA15_8A334: uncharacterized protein [K01535; EC 7.1.2.1]
- PtA15_8A371: uncharacterized protein [K01535; EC 7.1.2.1]
- PtA15_8A408: uncharacterized protein [K01535; EC 7.1.2.1]
- PtA15_8A691: uncharacterized protein [K01535; EC 7.1.2.1]
- PtA15_9A357: uncharacterized protein [K01535; EC 7.1.2.1]
- PtA15_9A473: uncharacterized protein [K01535; EC 7.1.2.1]
- PtA15_1A72: uncharacterized protein [K01549]
- PtA15_2A72: uncharacterized protein [K02127]
- PtA15_2A503: uncharacterized protein [K02132]
- PtA15_11A558: uncharacterized protein [K02133; EC 7.1.2.2]
- PtA15_12A416: uncharacterized protein [K02134]
- PtA15_16A129: uncharacterized protein [K02135]
- PtA15_6A903: uncharacterized protein [K02136]
- PtA15_12A346: uncharacterized protein [K02137]
- PtA15_18A321: uncharacterized protein [K02138]
- PtA15_8A205: uncharacterized protein [K02139]
- PtA15_4A698: uncharacterized protein [K02140]
- PtA15_11A21: uncharacterized protein [K02141]
- PtA15_12A539: uncharacterized protein [K02141]
- PtA15_12A306: uncharacterized protein [K02144]
- PtA15_7A693: uncharacterized protein [K02145; EC 7.1.2.2]
- PtA15_6A142: uncharacterized protein [K02146]
- PtA15_9A227: uncharacterized protein [K02147]
- PtA15_4A853: uncharacterized protein [K02148]
- PtA15_18A71: uncharacterized protein [K02149]
- PtA15_13A118: uncharacterized protein [K02150]
- PtA15_2A839: uncharacterized protein [K02152]
- PtA15_9A64: uncharacterized protein [K02153]
- PtA15_7A316: uncharacterized protein [K02154]
- PtA15_5A904: uncharacterized protein [K02155]
- PtA15_6A868: uncharacterized protein [K02155]
- PtA15_8A94: uncharacterized protein [K02258]
- PtA15_13A83: uncharacterized protein [K02260]
- PtA15_5A540: uncharacterized protein [K02263]
- PtA15_8A431: uncharacterized protein [K02264]
- PtA15_14A11: uncharacterized protein [K02265]
- PtA15_4A367: uncharacterized protein [K02265]
- PtA15_5A296: uncharacterized protein [K02265]
- PtA15_1A353: uncharacterized protein [K02266]
- PtA15_6A216: uncharacterized protein [K02267]
- PtA15_1A290: uncharacterized protein [K02269]
- PtA15_4A137: uncharacterized protein [K02272]
- PtA15_6A14: uncharacterized protein [K03372; EC 2.3.1.-]
- PtA15_9A153: uncharacterized protein [K03372; EC 2.3.1.-]
- PtA15_1A387: uncharacterized protein [K03661]
- PtA15_15A275: uncharacterized protein [K03885; EC 1.6.5.9]
- PtA15_16A118: uncharacterized protein [K03885; EC 1.6.5.9]
- PtA15_5A803: uncharacterized protein [K03937]
- PtA15_3A221: uncharacterized protein [K03939]
- PtA15_12A271: uncharacterized protein [K03946]
- PtA15_16A379: uncharacterized protein [K03948]
- PtA15_9A305: uncharacterized protein [K03948]
- PtA15_3A103: uncharacterized protein [K03949]
- PtA15_3A802: uncharacterized protein [K03950]
- PtA15_5A176: uncharacterized protein [K03952]
- PtA15_6A230: uncharacterized protein [K03953]
- PtA15_3A170: uncharacterized protein [K03955]
- PtA15_7A307: uncharacterized protein [K03963]
- PtA15_18A36: uncharacterized protein [K03965]
- PtA15_11A1: uncharacterized protein [K05289]
- PtA15_2A777: uncharacterized protein [K05290]
- PtA15_2A311: uncharacterized protein [K05291]
- PtA15_8A327: uncharacterized protein [K05292]
- PtA15_4A782: uncharacterized protein [K05293]
- PtA15_6A282: uncharacterized protein [K05535; EC 2.4.1.-]
- PtA15_2A174: uncharacterized protein [K08738]
- PtA15_1A110: uncharacterized protein [K10256; EC 1.14.19.6, 1.14.19.22]
- PtA15_1A111: uncharacterized protein [K10256; EC 1.14.19.6, 1.14.19.22]
- PtA15_1A125: uncharacterized protein [K10256; EC 1.14.19.6, 1.14.19.22]
- PtA15_9A430: uncharacterized protein [K10531; EC 1.14.13.195, 1.14.13.196]
- PtA15_10A172: uncharacterized protein [K11352]
- PtA15_7A172: uncharacterized protein [K19029; EC 2.7.1.105, 3.1.3.46]
- PtA15_9A245: uncharacterized protein [K19030; EC 2.7.1.105, 3.1.3.46]
- PtA15_2A253: uncharacterized protein [K25162]
- PtA15_16A427: uncharacterized protein [K27881]

Name of this pathway: Metabolic pathways - Puccinia triticina (wheat leaf rust)
KEGG pathway ptrc01100

Modules complete in this genome
- Valine/isoleucine biosynthesis, pyruvate => valine / 2-oxobutanoate => isoleucine (M00019)
- Shikimate pathway, phosphoenolpyruvate + erythrose-4P => chorismate (M00022)
- Tryptophan biosynthesis, chorismate => tryptophan (M00023)
- GABA (gamma-Aminobutyrate) shunt (M00027)
- C10-C20 isoprenoid biosynthesis, non-plant eukaryotes (M00367)
- Histidine biosynthesis, PRPP => histidine (M00026)
- Ornithine biosynthesis, glutamate => ornithine (M00028)
- Adenine ribonucleotide biosynthesis, IMP => ADP,ATP (M00049)
- Guanine ribonucleotide biosynthesis, IMP => GDP,GTP (M00050)
- De novo pyrimidine biosynthesis, glutamine (+ PRPP) => UMP (M00051)
- Pyrimidine ribonucleotide biosynthesis, UMP => UDP/UTP,CDP/CTP (M00052)
- Polyamine biosynthesis, arginine => ornithine => putrescine (M00134)
- Deoxyribonucleotide biosynthesis, ADP/GDP/CDP/UDP => dATP/dGTP/dCTP/dUTP (M00053)
- beta-Oxidation, acyl-CoA synthesis (M00086)
- C1-unit interconversion, eukaryotes (M00141)
- N-glycan precursor biosynthesis (M00055)
- Cysteine biosynthesis, homocysteine + serine => cysteine (M00338)
- Succinate dehydrogenase (ubiquinone) (M00148)
- Citrate cycle, first carbon oxidation, oxaloacetate => 2-oxoglutarate (M00010)
- Citrate cycle, second carbon oxidation, 2-oxoglutarate => oxaloacetate (M00011)
- Glyoxylate cycle (M00012)
- Glycolysis, core module involving three-carbon compounds (M00002)
- Gluconeogenesis, oxaloacetate => fructose-6P (M00003)
- PRPP biosynthesis, ribose-5P => PRPP (M00005)
- Lysine biosynthesis, 2-oxoglutarate => 2-oxoadipate (M00433)
- Pentose phosphate pathway, oxidative phase, glucose-6P => ribulose-5P (M00006)
- Glycolysis (Embden-Meyerhof pathway), glucose => pyruvate (M00001)
- Citrate cycle (TCA cycle, Krebs cycle) (M00009)
- Malonate semialdehyde pathway, propanoyl-CoA => acetyl-CoA (M00013)
- Proline biosynthesis, glutamate => proline (M00015)
- Threonine biosynthesis, aspartate => homoserine => threonine (M00018)
- Coenzyme A biosynthesis, pantothenate => CoA (M00120)
- Lycopene biosynthesis, geranylgeranyl-PP => lycopene (M00097)
- Acylglycerol degradation (M00098)
- Sphingosine degradation (M00100)
- UDP-Glc biosynthesis, Glc => UDP-Glc (M00549)
- Glycine cleavage system (M00621)
- Galactose degradation, Leloir pathway, galactose => alpha-D-glucose-1P (M00632)
- UDP-Gal biosynthesis, Gal => UDP-Gal (M00554)
- N-glycosylation by oligosaccharyltransferase (M00072)
- N-glycan precursor trimming (M00073)
- Isoleucine biosynthesis, threonine => 2-oxobutanoate => isoleucine (M00570)
- Leucine biosynthesis, 2-oxoisovalerate => 2-oxoisocaproate (M00432)
- Fatty acid biosynthesis, initiation (M00082)
- Fatty acid biosynthesis, elongation (M00083)
- Pyruvate oxidation, pyruvate => acetyl-CoA (M00307)
- Fatty acid elongation in mitochondria (M00085)
- beta-Oxidation (M00087)
- Phosphatidylcholine (PC) biosynthesis, PE => PC (M00091)
- Phosphatidylethanolamine (PE) biosynthesis, PA => PS => PE (M00093)
- Ceramide biosynthesis (M00094)
- Arginine biosynthesis, ornithine => arginine (M00844)
- Glycogen biosynthesis, glucose-1P => glycogen/starch (M00854)
- Lipoic acid biosynthesis, eukaryotes, octanoyl-ACP => dihydrolipoyl-H (M00882)
- Proline degradation, proline => glutamate (M00970)
- Proline metabolism (M00972)
- Pyridoxal phosphate biosynthesis, R5P + glyceraldehyde-3P + glutamine => pyridoxal-P (M00916)
- Thiamine biosynthesis, pyridoxal-5P => TMP/thiamine/TPP (M00898)
- GDP-L-Fuc biosynthesis, GDP-Man => GDP-L-Fuc (M01016)
- UDP-Galf biosynthesis, UDP-Glc => UDP-Galf (M01004)
- GDP-Man biosynthesis, Man => GDP-Man (M01015)
- GDP-Man biosynthesis, Fru-6P => GDP-Man (M01000)

Related pathways
- Glycolysis / Gluconeogenesis; Citrate cycle (TCA cycle); Pentose phosphate pathway; Pentose and glucuronate interconversions; Fructose and mannose metabolism; Galactose metabolism; Ascorbate and aldarate metabolism; Fatty acid biosynthesis; Fatty acid elongation; Fatty acid degradation; Cutin, suberine and wax biosynthesis; Steroid biosynthesis; Ubiquinone and other terpenoid-quinone biosynthesis; Oxidative phosphorylation; Arginine biosynthesis; Purine metabolism; Pyrimidine metabolism; Alanine, aspartate and glutamate metabolism; Glycine, serine and threonine metabolism; Monobactam biosynthesis; Cysteine and methionine metabolism; Valine, leucine and isoleucine degradation; Valine, leucine and isoleucine biosynthesis; Lysine biosynthesis; Lysine degradation; Arginine and proline metabolism; Carbapenem biosynthesis; Histidine metabolism; Tyrosine metabolism; Phenylalanine metabolism; Tryptophan metabolism; Phenylalanine, tyrosine and tryptophan biosynthesis; beta-Alanine metabolism; Taurine and hypotaurine metabolism; Phosphonate and phosphinate metabolism; Selenocompound metabolism; Cyanoamino acid metabolism; D-Amino acid metabolism; Glutathione metabolism; Starch and sucrose metabolism; N-Glycan biosynthesis; Other glycan degradation; Various types of N-glycan biosynthesis; Other types of O-glycan biosynthesis; Mannose type O-glycan biosynthesis; Amino sugar and nucleotide sugar metabolism; Glycerolipid metabolism; Inositol phosphate metabolism; Glycosylphosphatidylinositol (GPI)-anchor biosynthesis; Glycerophospholipid metabolism; Ether lipid metabolism; Arachidonic acid metabolism; Linoleic acid metabolism; alpha-Linolenic acid metabolism; Sphingolipid metabolism; Glycosphingolipid biosynthesis - ganglio series; Pyruvate metabolism; Glyoxylate and dicarboxylate metabolism; Propanoate metabolism; Butanoate metabolism; C5-Branched dibasic acid metabolism; One carbon pool by folate; Methane metabolism; Carbon fixation by Calvin cycle; Thiamine metabolism; Riboflavin metabolism; Vitamin B6 metabolism; Nicotinate and nicotinamide metabolism; Pantothenate and CoA biosynthesis; Biotin metabolism; Lipoic acid metabolism; Folate biosynthesis; Porphyrin metabolism; Terpenoid backbone biosynthesis; Carotenoid biosynthesis; Sesquiterpenoid and triterpenoid biosynthesis; Nitrogen metabolism; Sulfur metabolism; Biosynthesis of various plant secondary metabolites; Biosynthesis of unsaturated fatty acids
